AGORA2 Enterococcus faecalis Pan7: Glutathione metabolism
Organism: Enterococcus faecalis Pan7
4 reactions and 4 genes.

- L-cysteinylglycine + H2O → L-cysteine + Glycine in the cytosol. Alanyl Aminopeptidase (Cys-Gly) (EC 3.4.11.1, 3.4.11.2, 3.4.11.23, 3.4.13.-, 3.4.13.18), encoded by UMQ_RS13400 or UMQ_RS08315.
- ATP + L-cysteine + L-glutamate → ADP + gamma-L-Glutamyl-L-cysteine + H+ + phosphate in the cytosol. Gamma-Glutamylcysteine Synthetase (EC 6.3.2.2), encoded by UMQ_RS17130.
- ATP + gamma-L-Glutamyl-L-cysteine + Glycine → ADP + Reduced glutathione + H+ + phosphate in the cytosol. Glutathione Synthetase (EC 6.3.2.3), encoded by UMQ_RS17130.
- 2 Reduced glutathione + NADP+ ⇌ Oxidized glutathione + H+ + NADPH in the cytosol. glutathione disulfide reductase (EC 1.8.1.7), encoded by UMQ_RS17900.